A KEGG organism pathway
Organism: Pantoea rwandensis (Prokaryotes > Bacteria > Enterobacteria > Pantoea) (part 8 of 9)
Projected from a reference pathway through KEGG orthologs, so not all of it need apply to this organism.

Further reactions:
- R-S-Cysteinylglycine <=> S-Substituted L-cysteine. R-S-Cysteinylglycine + H2O <=> S-Substituted L-cysteine + Glycine (R04951, EC 3.4.11.2, 3.4.13.-). Catalysed by aminopeptidase N: pepN; dipeptidase D: LH22_18090.
- Glutathione disulfide <=> Glutathione. 2 Glutathione + NADP+ <=> Glutathione disulfide + NADPH + H+ (R00115, EC 1.8.1.7). Catalysed by glutathione reductase (NADPH): LH22_03540.
- Glutathione <=> 5-Oxoproline + Cys-Gly. Glutathione <=> Cys-Gly + 5-Oxoproline (R11861, EC 4.3.2.7). Catalysed by glutathione-specific gamma-glutamylcyclotransferase: LH22_11010.
- Glutathione disulfide <=> Glutathione. Hydrogen peroxide + 2 Glutathione <=> Glutathione disulfide + 2 H2O (R00274, EC 1.11.1.9). Catalysed by glutathione peroxidase: btuE (LH22_13950).
- Pyridoxal <=> Pyridoxal phosphate. Pyridoxal phosphate + H2O <=> Pyridoxal + Orthophosphate (R00173, EC 3.1.3.74). Catalysed by pyridoxal phosphatase: LH22_16415; sugar-phosphatase / pyridoxal phosphatase: LH22_01380.
- (R)-Malate <=> Pyruvate. (R)-Malate + NAD+ <=> Pyruvate + CO2 + NADH + H+ (R00215, EC 1.1.1.83). Catalysed by tartrate dehydrogenase/decarboxylase / D-malate dehydrogenase: LH22_00330, LH22_05835.
- 4-Carboxy-4-hydroxy-2-oxoadipate <=> Oxaloacetate. 4-Carboxy-4-hydroxy-2-oxoadipate <=> Oxaloacetate + Pyruvate (R00350, EC 4.1.3.17). Catalysed by 4-hydroxy-4-methyl-2-oxoglutarate aldolase: LH22_12870.
- 4-Hydroxy-2-oxoglutarate <=> Glyoxylate. 4-Hydroxy-2-oxoglutarate <=> Pyruvate + Glyoxylate (R00470, EC 4.1.3.42). Catalysed by 2-dehydro-3-deoxyphosphogluconate aldolase / (4S)-4-hydroxy-2-oxoglutarate aldolase: LH22_11230.
- L-Asparagine <=> L-Aspartate. L-Asparagine + H2O <=> L-Aspartate + Ammonia (R00485, EC 3.5.1.1). Catalysed by L-asparaginase: ansA (LH22_11630); L-asparaginase / beta-aspartyl-peptidase: LH22_15875.
- L-Asparagine <=> L-Aspartate. ATP + L-Aspartate + L-Glutamine + H2O <=> AMP + Diphosphate + L-Asparagine + L-Glutamate (R00578, EC 6.3.5.4). Catalysed by asparagine synthase (glutamine-hydrolysing): asnB (LH22_16765).
- ITP <=> IDP. ITP + H2O <=> IDP + Orthophosphate (R00719, EC 3.6.1.73). Catalysed by inosine/xanthosine triphosphatase: yjjX (LH22_19190).
- ITP <=> IMP. ITP + H2O <=> IMP + Diphosphate (R00720, EC 3.6.1.66). Catalysed by XTP/dITP diphosphohydrolase: LH22_06130; nucleoside triphosphate diphosphatase: mazG.
- ITP <=> IDP. ATP + IDP <=> ADP + ITP (R00722, EC 2.7.4.6). Catalysed by nucleoside-diphosphate kinase: LH22_07880.
- Ethanol <=> Acetaldehyde. Ethanol + NADP+ <=> Acetaldehyde + NADPH + H+ (R00746, EC 1.1.1.2). Catalysed by alcohol dehydrogenase (NADP+): LH22_00645.
- Ethanol <=> Acetaldehyde. Ethanol + NAD+ <=> Acetaldehyde + NADH + H+ (R00754, EC 1.1.1.1). Catalysed by S-(hydroxymethyl)glutathione dehydrogenase / alcohol dehydrogenase: LH22_09310; acetaldehyde dehydrogenase / alcohol dehydrogenase: LH22_11720; alcohol dehydrogenase, propanol-preferring: LH22_17610.
- Mannitol <=> D-Fructose. Mannitol + NAD+ <=> D-Fructose + NADH + H+ (R00868, EC 1.1.1.11). Catalysed by D-arabinitol 4-dehydrogenase: LH22_08850.
- D-Ribose <=> D-Ribose 5-phosphate. ATP + D-Ribose <=> ADP + D-Ribose 5-phosphate (R01051, EC 2.7.1.15). Catalysed by ribokinase: LH22_02465, LH22_08230.
- ADP-ribose <=> D-Ribose 5-phosphate. ADP-ribose + H2O <=> AMP + D-Ribose 5-phosphate (R01054, EC 3.6.1.13, 3.6.1.-). Catalysed by ADP-ribose diphosphatase: nudF (LH22_05405); ADP compounds hydrolase: nudE (LH22_03840).
- Butanal <=> Butanoyl-CoA. Butanal + CoA + NAD+ <=> Butanoyl-CoA + NADH + H+ (R01172, EC 1.2.1.10). Catalysed by acetaldehyde dehydrogenase / alcohol dehydrogenase: LH22_11720.
- 2-Oxosuccinamate <=> Oxaloacetate. 2-Oxosuccinamate + H2O <=> Oxaloacetate + Ammonia (R00348, EC 3.5.1.3). Catalysed by omega-amidase: LH22_18165.
- Phenyllactate <=> Phenylpyruvate. Phenyllactate + NAD+ <=> Phenylpyruvate + NADH + H+ (R01370, EC 1.1.1.237). Catalysed by hydroxycarboxylate dehydrogenase B: LH22_16995.
- Phenyllactate <=> Phenylpyruvate. Phenyllactate + NADP+ <=> Phenylpyruvate + NADPH + H+ (R01371, EC 1.1.1.237). Catalysed by hydroxycarboxylate dehydrogenase B: LH22_16995.
- Acyl-[acyl-carrier protein] <=> trans-2,3-Dehydroacyl-[acyl-carrier protein]. Acyl-[acyl-carrier protein] + NADP+ <=> trans-2,3-Dehydroacyl-[acyl-carrier protein] + NADPH + H+ (R01404, EC 1.3.1.10). Catalysed by enoyl-[acyl-carrier protein] reductase I: LH22_12005.
- 5-Methylcytosine <=> Thymine. 5-Methylcytosine + H2O <=> Thymine + Ammonia (R01411, EC 3.5.4.1). Catalysed by cytosine/creatinine deaminase: LH22_03930.
- 2-Dehydro-3-deoxy-D-xylonate <=> Pyruvate. 2-Dehydro-3-deoxy-D-xylonate <=> Pyruvate + Glycolaldehyde (R01782, EC 4.1.2.28). Catalysed by 2-dehydro-3-deoxy-D-pentonate aldolase: LH22_07185.
- Cob(I)alamin <=> Cobamide coenzyme. ATP + Cob(I)alamin <=> Triphosphate + Cobamide coenzyme (R01492, EC 2.5.1.17). Catalysed by cob(I)alamin adenosyltransferase: LH22_11870.
- Deoxycytidine <=> dCMP. dCMP + H2O <=> Deoxycytidine + Orthophosphate (R01664, EC 3.1.3.5, 3.1.3.89, 3.1.3.-). Catalysed by 5'-nucleotidase: LH22_16755; 5'/3'-nucleotidase: surE; 5'-deoxynucleotidase: LH22_08920; pyrimidine 5'-nucleotidase: LH22_19300; 5'-nucleotidase / UDP-sugar diphosphatase: ushA.
- Pyridoxal <=> Pyridoxamine. Pyridoxamine + H2O + Oxygen <=> Pyridoxal + Ammonia + Hydrogen peroxide (R01710, EC 1.4.3.5). Catalysed by pyridoxamine 5'-phosphate oxidase: LH22_13715.
- Pyridoxal <=> Pyridoxine. Pyridoxine + Oxygen <=> Pyridoxal + Hydrogen peroxide (R01711, EC 1.4.3.5). Catalysed by pyridoxamine 5'-phosphate oxidase: LH22_13715.
- (R)-S-Lactoylglutathione <=> (R)-Lactate. (R)-S-Lactoylglutathione + H2O <=> Glutathione + (R)-Lactate (R01736, EC 3.1.2.6). Catalysed by hydroxyacylglutathione hydrolase: LH22_15485, LH22_18295.
- 2-Keto-D-gluconic acid <=> D-Gluconic acid. D-Gluconic acid + NADP+ <=> 2-Keto-D-gluconic acid + NADPH + H+ (R01739, EC 1.1.1.215). Catalysed by glyoxylate/hydroxypyruvate/2-ketogluconate reductase: LH22_02135.
- 2-Keto-D-gluconic acid <=> D-Gluconic acid. D-Gluconic acid + FAD <=> 2-Keto-D-gluconic acid + FADH2 (R01741, EC 1.1.99.3). Catalysed by gluconate 2-dehydrogenase alpha chain: LH22_00460, LH22_15940, LH22_19530; gluconate 2-dehydrogenase gamma chain: LH22_00465, LH22_15935, LH22_19535; gluconate 2-dehydrogenase (acceptor) , cytochrome c subunit: LH22_00455, LH22_15945.
- O-Acetyl-L-homoserine <=> L-Homoserine. Acetyl-CoA + L-Homoserine <=> CoA + O-Acetyl-L-homoserine (R01776, EC 2.3.1.31). Catalysed by homoserine O-succinyltransferase/O-acetyltransferase: LH22_01050.
- Quinate <=> 3-Dehydroquinate. Quinate + PQQ <=> PQQH2 + 3-Dehydroquinate (R01873, EC 1.1.5.8). Catalysed by quinate dehydrogenase (quinone): LH22_07925.
- D-Glucosamine <=> D-Glucosamine 6-phosphate. ATP + D-Glucosamine <=> ADP + D-Glucosamine 6-phosphate (R01961, EC 2.7.1.8). Catalysed by glucosamine kinase: LH22_00365.
- O-Acetyl-L-homoserine <=> L-Homocysteine. O-Acetyl-L-homoserine + Thiosulfate + Thioredoxin + H+ <=> L-Homocysteine + Sulfite + Thioredoxin disulfide + Acetate (R02026). Catalysed by cystathionine gamma-synthase: LH22_03005.
- Imidazole-4-acetaldehyde <=> Imidazole-4-acetate. Imidazole-4-acetaldehyde + NAD+ + H2O <=> Imidazole-4-acetate + NADH + H+ (R04065, EC 1.2.1.3). Catalysed by aldehyde dehydrogenase (NAD+): LH22_10250.
- Mannitol <=> D-Mannitol 1-phosphate. D-Mannitol 1-phosphate + H2O <=> Mannitol + Orthophosphate (R02167, EC 3.1.3.22). Catalysed by mannitol-1-/sugar-/sorbitol-6-phosphatase: LH22_08915; mannitol-1-/sugar-/sorbitol-6-/2-deoxyglucose-6-phosphatase: LH22_14020.
- D-Mannitol 1-phosphate <=> D-Fructose 6-phosphate. D-Mannitol 1-phosphate + NAD+ <=> D-Fructose 6-phosphate + NADH + H+ (R00758, EC 1.1.1.17). Catalysed by mannitol-1-phosphate 5-dehydrogenase: LH22_01855.
- (S)-Lactaldehyde <=> (S)-Lactate. (S)-Lactaldehyde + NAD+ + H2O <=> (S)-Lactate + NADH + H+ (R01446, EC 1.2.1.22). Catalysed by lactaldehyde dehydrogenase / glycolaldehyde dehydrogenase: LH22_12495.
- Nicotinamide-beta-riboside <=> Nicotinamide. Nicotinamide-beta-riboside + Orthophosphate <=> Nicotinamide + alpha-D-Ribose 1-phosphate (R02294, EC 2.4.2.1). Catalysed by purine-nucleoside phosphorylase: deoD.
- Nicotinamide-beta-riboside <=> Nicotinamide D-ribonucleotide. Nicotinamide D-ribonucleotide + H2O <=> Nicotinamide-beta-riboside + Orthophosphate (R02323, EC 3.1.3.5). Catalysed by 5'-nucleotidase: LH22_16755; 5'/3'-nucleotidase: surE; 5'-nucleotidase / UDP-sugar diphosphatase: ushA.
- Nicotinamide D-ribonucleotide <=> NAD+. NAD+ + H2O <=> AMP + Nicotinamide D-ribonucleotide (R00103, EC 3.6.1.22, 3.6.1.9). Catalysed by NAD+ diphosphatase: nudC; nucleoside triphosphate diphosphatase: mazG.
- Nicotinamide D-ribonucleotide <=> NAD+. ATP + Nicotinamide D-ribonucleotide <=> Diphosphate + NAD+ (R00137, EC 2.7.7.1, 2.7.7.18). Catalysed by nicotinate-nucleotide adenylyltransferase: LH22_16880; HTH-type transcriptional regulator, transcriptional repressor of NAD biosynthesis genes: LH22_19275.
- Nicotinamide D-ribonucleotide <=> Nicotinate D-ribonucleotide. Nicotinamide D-ribonucleotide + H2O <=> Nicotinate D-ribonucleotide + Ammonia (R02322, EC 3.5.1.42). Catalysed by nicotinamide-nucleotide amidase: LH22_07195.
- Nicotinamide-beta-riboside <=> Nicotinamide D-ribonucleotide. ATP + Nicotinamide-beta-riboside <=> ADP + Nicotinamide D-ribonucleotide (R02324, EC 2.7.1.22). Catalysed by HTH-type transcriptional regulator, transcriptional repressor of NAD biosynthesis genes: LH22_19275.
- L-Rhamnose <=> L-Rhamnulose (R02437, EC 5.3.1.14). Catalysed by L-rhamnose isomerase: LH22_12535.
- L-Rhamnulose <=> L-Rhamnulose 1-phosphate. ATP + L-Rhamnulose <=> ADP + L-Rhamnulose 1-phosphate (R03014, EC 2.7.1.5). Catalysed by rhamnulokinase: LH22_12530.
- L-Rhamnulose 1-phosphate <=> Glycerone phosphate. L-Rhamnulose 1-phosphate <=> Glycerone phosphate + (S)-Lactaldehyde (R02263, EC 4.1.2.19). Catalysed by rhamnulose-1-phosphate aldolase: LH22_12540.
- Deoxycytidine <=> Deoxyuridine. Deoxycytidine + H2O <=> Deoxyuridine + Ammonia (R02485, EC 3.5.4.5). Catalysed by cytidine deaminase: LH22_09370.
- Deoxyuridine <=> dUMP. ATP + Deoxyuridine <=> ADP + dUMP (R02099, EC 2.7.1.21). Catalysed by thymidine kinase: LH22_11715.
- Deoxyuridine <=> dUMP. dUMP + H2O <=> Deoxyuridine + Orthophosphate (R02102, EC 3.1.3.5, 3.1.3.89, 3.1.3.-). Catalysed by 5'-nucleotidase: LH22_16755; 5'/3'-nucleotidase: surE; 5'-deoxynucleotidase: LH22_08920; pyrimidine 5'-nucleotidase: LH22_19300; 5'-nucleotidase / UDP-sugar diphosphatase: ushA.
- Deoxyuridine <=> Uracil. Deoxyuridine + Orthophosphate <=> Uracil + 2-Deoxy-D-ribose 1-phosphate (R02484, EC 2.4.2.3, 2.4.2.4, 2.4.2.1). Catalysed by uridine phosphorylase: LH22_01345; thymidine phosphorylase: LH22_05680; purine-nucleoside phosphorylase: deoD.
- (R)-Lactaldehyde <=> Methylglyoxal. (R)-Lactaldehyde + NAD+ <=> Methylglyoxal + NADH + H+ (R02527, EC 1.1.1.79). Catalysed by glyoxylate/hydroxypyruvate reductase: LH22_10290, ghrA.
- (R)-S-Lactoylglutathione <=> Methylglyoxal. (R)-S-Lactoylglutathione <=> Glutathione + Methylglyoxal (R02530, EC 4.4.1.5). Catalysed by lactoylglutathione lyase: LH22_13785.
- Mannitol <=> D-Mannitol 1-phosphate. Protein N(pi)-phospho-L-histidine + Mannitol <=> Protein histidine + D-Mannitol 1-phosphate (R02704, EC 2.7.1.197). Catalysed by mannitol PTS system EIICBA or EIICB component: LH22_01850.
- beta-D-Fructose 6-phosphate <=> alpha-D-Glucose 6-phosphate. alpha-D-Glucose 6-phosphate <=> beta-D-Fructose 6-phosphate (R02740, EC 5.3.1.9). Catalysed by glucose-6-phosphate isomerase: pgi.
- 2-Deoxy-D-ribose 1-phosphate <=> 2-Deoxy-D-ribose 5-phosphate (R02749, EC 5.4.2.7). Catalysed by phosphopentomutase: LH22_05685.
- 2-Deoxy-D-ribose 5-phosphate <=> D-Glyceraldehyde 3-phosphate. 2-Deoxy-D-ribose 5-phosphate <=> D-Glyceraldehyde 3-phosphate + Acetaldehyde (R01066, EC 4.1.2.4). Catalysed by deoxyribose-phosphate aldolase: LH22_05675.
- 2-Deoxy-D-ribose 5-phosphate <=> Deoxyribose. 2-Deoxy-D-ribose 5-phosphate + ADP <=> Deoxyribose + ATP (R02750, EC 2.7.1.15, 2.7.1.229). Catalysed by ribokinase: LH22_02465, LH22_08230; deoxyribokinase: LH22_19255.
- 3-Oxoacyl-[acyl-carrier protein] <=> (3R)-3-Hydroxyacyl-[acyl-carrier protein]. (3R)-3-Hydroxyacyl-[acyl-carrier protein] + NADP+ <=> 3-Oxoacyl-[acyl-carrier protein] + NADPH + H+ (R02767, EC 1.1.1.100). Catalysed by 3-oxoacyl-[acyl-carrier protein] reductase: fabG, LH22_19675.
- (3R)-3-Hydroxyacyl-[acyl-carrier protein] <=> trans-2,3-Dehydroacyl-[acyl-carrier protein]. (3R)-3-Hydroxyacyl-[acyl-carrier protein] <=> trans-2,3-Dehydroacyl-[acyl-carrier protein] + H2O (R10208, EC 4.2.1.59). Catalysed by 3-hydroxyacyl-[acyl-carrier protein] dehydratase / trans-2-decenoyl-[acyl-carrier protein] isomerase: LH22_15375; 3-hydroxyacyl-[acyl-carrier-protein] dehydratase: LH22_18440.
- UDP-N-acetylmuramoyl-L-alanine <=> UDP-N-acetylmuramoyl-L-alanyl-D-glutamate. ATP + UDP-N-acetylmuramoyl-L-alanine + D-Glutamate <=> ADP + Orthophosphate + UDP-N-acetylmuramoyl-L-alanyl-D-glutamate (R02783, EC 6.3.2.9). Catalysed by UDP-N-acetylmuramoylalanine--D-glutamate ligase: murD (LH22_18895).
- UDP-N-acetylmuramoyl-L-alanyl-gamma-D-glutamyl-L-lysine <=> UDPMurNAc(oyl-L-Ala-D-gamma-Glu-L-Lys-D-Ala-D-Ala). ATP + UDP-N-acetylmuramoyl-L-alanyl-gamma-D-glutamyl-L-lysine + D-Alanyl-D-alanine <=> ADP + Orthophosphate + UDPMurNAc(oyl-L-Ala-D-gamma-Glu-L-Lys-D-Ala-D-Ala) (R04573, EC 6.3.2.10). Catalysed by UDP-N-acetylmuramoyl-tripeptide--D-alanyl-D-alanine ligase: murF.
- UDPMurNAc(oyl-L-Ala-D-gamma-Glu-L-Lys-D-Ala-D-Ala) <=> MurAc(oyl-L-Ala-D-gamma-Glu-L-Lys-D-Ala-D-Ala)-diphospho-undecaprenol. UDPMurNAc(oyl-L-Ala-D-gamma-Glu-L-Lys-D-Ala-D-Ala) + di-trans,poly-cis-Undecaprenyl phosphate <=> UMP + MurAc(oyl-L-Ala-D-gamma-Glu-L-Lys-D-Ala-D-Ala)-diphospho-undecaprenol (R05629, EC 2.7.8.13). Catalysed by phospho-N-acetylmuramoyl-pentapeptide-transferase: mraY.
- MurAc(oyl-L-Ala-D-gamma-Glu-L-Lys-D-Ala-D-Ala)-diphospho-undecaprenol <=> Undecaprenyl-diphospho-N-acetylmuramoyl-(N-acetylglucosamine)-L-alanyl-gamma-D-glutamyl-L-lysyl-D-alanyl-D-alanine. MurAc(oyl-L-Ala-D-gamma-Glu-L-Lys-D-Ala-D-Ala)-diphospho-undecaprenol + UDP-N-acetyl-alpha-D-glucosamine <=> Undecaprenyl-diphospho-N-acetylmuramoyl-(N-acetylglucosamine)-L-alanyl-gamma-D-glutamyl-L-lysyl-D-alanyl-D-alanine + UDP (R05662, EC 2.4.1.227). Catalysed by UDP-N-acetylglucosamine--N-acetylmuramyl-(pentapeptide) pyrophosphoryl-undecaprenol N-acetylglucosamine transferase: murG.
- XTP <=> Xanthosine 5'-phosphate. XTP + H2O <=> Xanthosine 5'-phosphate + Diphosphate (R02720, EC 3.6.1.66). Catalysed by XTP/dITP diphosphohydrolase: LH22_06130.
- Pantetheine <=> Pantetheine 4'-phosphate. ATP + Pantetheine <=> ADP + Pantetheine 4'-phosphate (R02971, EC 2.7.1.33). Catalysed by type I pantothenate kinase: LH22_01215.
- UDP-N-acetylmuramoyl-L-alanine <=> UDP-N-acetylmuramate. ATP + UDP-N-acetylmuramate + L-Alanine <=> ADP + Orthophosphate + UDP-N-acetylmuramoyl-L-alanine (R03193, EC 6.3.2.8). Catalysed by UDP-N-acetylmuramate--alanine ligase: LH22_18880.
- O-Acetyl-L-homoserine <=> L-Cystathionine. O-Acetyl-L-homoserine + L-Cysteine <=> L-Cystathionine + Acetate (R03217, EC 2.5.1.48). Catalysed by cystathionine gamma-synthase: LH22_03005.
- 4-Trimethylammoniobutanal <=> 4-Trimethylammoniobutanoate. 4-Trimethylammoniobutanal + NAD+ + H2O <=> 4-Trimethylammoniobutanoate + NADH + H+ (R03283, EC 1.2.1.3). Catalysed by aldehyde dehydrogenase (NAD+): LH22_10250.
- (R)-3-(4-Hydroxyphenyl)lactate <=> 3-(4-Hydroxyphenyl)pyruvate. (R)-3-(4-Hydroxyphenyl)lactate + NAD+ <=> 3-(4-Hydroxyphenyl)pyruvate + NADH + H+ (R03337, EC 1.1.1.237). Catalysed by hydroxycarboxylate dehydrogenase B: LH22_16995.
- (R)-3-(4-Hydroxyphenyl)lactate <=> 3-(4-Hydroxyphenyl)pyruvate. (R)-3-(4-Hydroxyphenyl)lactate + NADP+ <=> 3-(4-Hydroxyphenyl)pyruvate + NADPH + H+ (R03339, EC 1.1.1.237). Catalysed by hydroxycarboxylate dehydrogenase B: LH22_16995.
- 2',3'-Cyclic AMP <=> 3'-AMP. 2',3'-Cyclic AMP + H2O <=> 3'-AMP (R03537, EC 3.1.4.16). Catalysed by 2',3'-cyclic-nucleotide 2'-phosphodiesterase / 3'-nucleotidase: cpdB (LH22_04700).
- 3'-AMP <=> Adenosine. 3'-AMP + H2O <=> Adenosine + Orthophosphate (R01562, EC 3.1.3.6). Catalysed by 2',3'-cyclic-nucleotide 2'-phosphodiesterase / 3'-nucleotidase: cpdB; 5'/3'-nucleotidase: surE.
- 2',3'-Cyclic UMP <=> 3'-UMP. 2',3'-Cyclic UMP + H2O <=> 3'-UMP (R03538, EC 3.1.4.16). Catalysed by 2',3'-cyclic-nucleotide 2'-phosphodiesterase / 3'-nucleotidase: cpdB.
- 3'-UMP <=> Uridine. 3'-UMP + H2O <=> Uridine + Orthophosphate (R01877, EC 3.1.3.6). Catalysed by 2',3'-cyclic-nucleotide 2'-phosphodiesterase / 3'-nucleotidase: cpdB; 5'/3'-nucleotidase: surE.
- Carbamate <=> Carbamoyl phosphate. ATP + Carbamate <=> ADP + Carbamoyl phosphate (R01395, EC 6.3.5.5). Catalysed by carbamoyl-phosphate synthase large subunit: carB; carbamoyl-phosphate synthase small subunit: LH22_19070.
- D-Allose <=> D-Allose 6-phosphate. ATP + D-Allose <=> ADP + D-Allose 6-phosphate (R03576, EC 2.7.1.55). Catalysed by allose kinase: LH22_08235.
- D-Allose 6-phosphate <=> D-Allulose 6-phosphate (R09030, EC 5.3.1.6). Catalysed by ribose 5-phosphate isomerase B: LH22_13040.
- D-Allulose 6-phosphate <=> D-Fructose 6-phosphate (R09031, EC 5.1.3.-). Catalysed by D-allulose-6-phosphate 3-epimerase: LH22_01900, LH22_08240.
- L-Selenocysteine <=> L-Alanine + Hydrogen selenide. L-Selenocysteine + Reduced acceptor <=> Hydrogen selenide + L-Alanine + Acceptor (R03599, EC 4.4.1.16). Catalysed by cysteine desulfurase / selenocysteine lyase: LH22_13875.
- Hydrogen selenide <=> Selenophosphoric acid. ATP + Hydrogen selenide + H2O <=> AMP + Selenophosphoric acid + Orthophosphate (R03595, EC 2.7.9.3). Catalysed by selenide, water dikinase: LH22_11645.
- Selenophosphoric acid <=> L-Selenocysteinyl-tRNA(Sec). L-Seryl-tRNA(Sec) + Selenophosphoric acid <=> L-Selenocysteinyl-tRNA(Sec) + Orthophosphate (R08219, EC 2.9.1.1). Catalysed by L-seryl-tRNA(Ser) seleniumtransferase: LH22_01950, LH22_04835.
- Glutaminyl-tRNA <=> L-Glutamine. ATP + L-Glutamine + tRNA(Gln) <=> AMP + Diphosphate + Glutaminyl-tRNA (R03652, EC 6.1.1.18). Catalysed by glutaminyl-tRNA synthetase: LH22_16730.
- Phylloquinone <=> Phylloquinol. Phylloquinone + NADH + H+ <=> Phylloquinol + NAD+ (R03816, EC 1.6.5.2). Catalysed by NAD(P)H dehydrogenase (quinone): LH22_13060, LH22_19450; NAD(P)H dehydrogenase (quinone): LH22_15265; NAD(P)H dehydrogenase (quinone): LH22_05975.
- 2',3'-Cyclic CMP <=> 3'-CMP. 2',3'-Cyclic CMP + H2O <=> 3'-CMP (R03929, EC 3.1.4.16). Catalysed by 2',3'-cyclic-nucleotide 2'-phosphodiesterase / 3'-nucleotidase: cpdB.
- 3'-CMP <=> Cytidine. 3'-CMP + H2O <=> Cytidine + Orthophosphate (R02370, EC 3.1.3.6). Catalysed by 2',3'-cyclic-nucleotide 2'-phosphodiesterase / 3'-nucleotidase: cpdB; 5'/3'-nucleotidase: surE.
- 3-Hydroxyisovaleryl-CoA <=> 3-Methylcrotonyl-CoA. 3-Hydroxyisovaleryl-CoA <=> 3-Methylcrotonyl-CoA + H2O (R04137, EC 4.2.1.17). Catalysed by 3-hydroxyacyl-CoA dehydrogenase / enoyl-CoA hydratase / 3-hydroxybutyryl-CoA epimerase: fadJ; 3-hydroxyacyl-CoA dehydrogenase / enoyl-CoA hydratase / 3-hydroxybutyryl-CoA epimerase / enoyl-CoA isomerase: fadB.
- Globoside <=> alpha-D-Galactosyl-(1->4)-beta-D-galactosyl-(1->4)-beta-D-glucosyl-(1<->1)-ceramide. alpha-D-Galactosyl-(1->4)-beta-D-galactosyl-(1->4)-beta-D-glucosyl-(1<->1)-ceramide + N-Acetyl-D-galactosamine <=> Globoside + H2O (R04184, EC 3.2.1.52). Catalysed by hexosaminidase: LH22_19615.
- (2S,3S)-3-Hydroxy-2-methylbutanoyl-CoA <=> 2-Methylacetoacetyl-CoA. (2S,3S)-3-Hydroxy-2-methylbutanoyl-CoA + NAD+ <=> 2-Methylacetoacetyl-CoA + NADH + H+ (R04203, EC 1.1.1.35). Catalysed by 3-hydroxyacyl-CoA dehydrogenase / enoyl-CoA hydratase / 3-hydroxybutyryl-CoA epimerase: fadJ; 3-hydroxyacyl-CoA dehydrogenase / enoyl-CoA hydratase / 3-hydroxybutyryl-CoA epimerase / enoyl-CoA isomerase: fadB.
- (2S,3S)-3-Hydroxy-2-methylbutanoyl-CoA <=> 2-Methylbut-2-enoyl-CoA. (2S,3S)-3-Hydroxy-2-methylbutanoyl-CoA <=> 2-Methylbut-2-enoyl-CoA + H2O (R04204, EC 4.2.1.17). Catalysed by 3-hydroxyacyl-CoA dehydrogenase / enoyl-CoA hydratase / 3-hydroxybutyryl-CoA epimerase: fadJ; 3-hydroxyacyl-CoA dehydrogenase / enoyl-CoA hydratase / 3-hydroxybutyryl-CoA epimerase / enoyl-CoA isomerase: fadB.
- (1E)-4-Oxobut-1-ene-1,2,4-tricarboxylate <=> (1E,3E)-4-Hydroxybuta-1,3-diene-1,2,4-tricarboxylate (R07839, EC 5.3.2.8). Catalysed by 4-oxalomesaconate tautomerase: LH22_12875.
- 4-Carboxy-4-hydroxy-2-oxoadipate <=> (1E)-4-Oxobut-1-ene-1,2,4-tricarboxylate. 4-Carboxy-4-hydroxy-2-oxoadipate <=> (1E)-4-Oxobut-1-ene-1,2,4-tricarboxylate + H2O (R04478, EC 4.2.1.83). Catalysed by 4-oxalomesaconate hydratase: LH22_12865.
- N-Acetyl-D-galactosaminyl-(N-acetylneuraminyl)-D-galactosyl-D-glucosylceramide <=> GM3. N-Acetyl-D-galactosaminyl-(N-acetylneuraminyl)-D-galactosyl-D-glucosylceramide + H2O <=> GM3 + N-Acetyl-D-galactosamine (R04586, EC 3.2.1.52). Catalysed by hexosaminidase: LH22_19615.
- 5-Hydroxyindoleacetaldehyde <=> 5-Hydroxyindoleacetate. 5-Hydroxyindoleacetaldehyde + NAD+ + H2O <=> 5-Hydroxyindoleacetate + H+ + NADH (R04903, EC 1.2.1.3). Catalysed by aldehyde dehydrogenase (NAD+): LH22_10250.
- L-Selenocysteine <=> L-Selenocystathionine. O-Phosphorylhomoserine + L-Selenocysteine <=> L-Selenocystathionine + Orthophosphate (R04944, EC 2.5.1.48). Catalysed by cystathionine gamma-synthase: LH22_03005.
- L-Selenocystathionine <=> Selenohomocysteine. L-Selenocystathionine + H2O <=> Selenohomocysteine + Ammonia + Pyruvate (R04941, EC 4.4.1.13). Catalysed by cysteine-S-conjugate beta-lyase: LH22_05515; cysteine-S-conjugate beta-lyase: LH22_13515.
- Selenohomocysteine <=> L-Selenomethionine. Selenohomocysteine + 5-Methyltetrahydropteroyltri-L-glutamate <=> L-Selenomethionine + Tetrahydropteroyltri-L-glutamate (R09365, EC 2.1.1.13, 2.1.1.14). Catalysed by 5-methyltetrahydrofolate--homocysteine methyltransferase: metH; 5-methyltetrahydropteroyltriglutamate--homocysteine methyltransferase: LH22_01355, LH22_10920.
- L-Selenomethionine <=> Methaneselenol. L-Selenomethionine + H2O <=> Methaneselenol + Ammonia + 2-Oxobutanoate (R04770, EC 4.4.1.11). Catalysed by methionine-gamma-lyase: LH22_18660.
- L-Selenomethionine <=> Selenomethionyl-tRNA(Met). ATP + L-Selenomethionine + tRNA(Met) <=> AMP + Diphosphate + Selenomethionyl-tRNA(Met) (R04773, EC 6.1.1.10). Catalysed by methionyl-tRNA synthetase: metG (LH22_09385).
- L-Selenocysteine <=> L-Selenocystathionine. O-Succinyl-L-homoserine + L-Selenocysteine <=> L-Selenocystathionine + Succinate (R04946, EC 2.5.1.48). Catalysed by cystathionine gamma-synthase: LH22_03005.
- GA2 <=> Lactosylceramide. GA2 + H2O <=> Lactosylceramide + N-Acetyl-D-galactosamine (R03492, EC 3.2.1.52). Catalysed by hexosaminidase: LH22_19615.
- 2',3'-Cyclic GMP <=> Guanosine 3'-phosphate. 2',3'-Cyclic GMP + H2O <=> Guanosine 3'-phosphate (R05135, EC 3.1.4.16). Catalysed by 2',3'-cyclic-nucleotide 2'-phosphodiesterase / 3'-nucleotidase: cpdB.
- Guanosine 3'-phosphate <=> Guanosine. Guanosine 3'-phosphate + H2O <=> Guanosine + Orthophosphate (R02148, EC 3.1.3.6). Catalysed by 2',3'-cyclic-nucleotide 2'-phosphodiesterase / 3'-nucleotidase: cpdB; 5'/3'-nucleotidase: surE.
- trans-3-Chloroacrylic acid <=> trans-3-Chloroallyl aldehyde. trans-3-Chloroallyl aldehyde + H2O <=> trans-3-Chloroacrylic acid + 2 H+ (R05237, EC 1.2.1.3). Catalysed by aldehyde dehydrogenase (NAD+): LH22_10250.
- trans-3-Chloroallyl aldehyde <=> trans-3-Chloro-2-propene-1-ol. trans-3-Chloro-2-propene-1-ol + NAD+ <=> trans-3-Chloroallyl aldehyde + NADH + H+ (R05233, EC 1.1.1.1). Catalysed by S-(hydroxymethyl)glutathione dehydrogenase / alcohol dehydrogenase: LH22_09310; acetaldehyde dehydrogenase / alcohol dehydrogenase: LH22_11720; alcohol dehydrogenase, propanol-preferring: LH22_17610.
- cis-3-Chloroacrylic acid <=> cis-3-Chloroallyl aldehyde. cis-3-Chloroallyl aldehyde + H2O <=> cis-3-Chloroacrylic acid + 2 H+ (R05238, EC 1.2.1.3). Catalysed by aldehyde dehydrogenase (NAD+): LH22_10250.
- cis-3-Chloroallyl aldehyde <=> cis-3-Chloro-2-propene-1-ol. cis-3-Chloro-2-propene-1-ol + NAD+ <=> cis-3-Chloroallyl aldehyde + NADH + H+ (R05234, EC 1.1.1.1). Catalysed by S-(hydroxymethyl)glutathione dehydrogenase / alcohol dehydrogenase: LH22_09310; acetaldehyde dehydrogenase / alcohol dehydrogenase: LH22_11720; alcohol dehydrogenase, propanol-preferring: LH22_17610.
- Chloroacetic acid <=> Chloroacetaldehyde. Chloroacetaldehyde + NAD+ + H2O <=> Chloroacetic acid + NADH + H+ (R05286, EC 1.2.1.3). Catalysed by aldehyde dehydrogenase (NAD+): LH22_10250.
- Chloroacetic acid <=> Glycolate. Chloroacetic acid + H2O <=> Glycolate + Hydrochloric acid (R05287, EC 3.8.1.2). Catalysed by 2-haloacid dehalogenase: LH22_10255.
- cis-2-Chloro-4-carboxymethylenebut-2-en-1,4-olide <=> 2-Chloromaleylacetate. cis-2-Chloro-4-carboxymethylenebut-2-en-1,4-olide + H2O <=> 2-Chloromaleylacetate (R05511, EC 3.1.1.45). Catalysed by carboxymethylenebutenolidase: LH22_01350.
- D-Arabitol <=> D-Xylulose. D-Arabitol + NAD+ <=> D-Xylulose + NADH + H+ (R05604, EC 1.1.1.11). Catalysed by D-arabinitol 4-dehydrogenase: LH22_08850.
- D-Galactarate <=> 5-Dehydro-4-deoxy-D-glucarate. D-Galactarate <=> 5-Dehydro-4-deoxy-D-glucarate + H2O (R05608, EC 4.2.1.42). Catalysed by galactarate dehydratase: garD (LH22_06875).
- Reduced riboflavin <=> Riboflavin. Reduced riboflavin + NADP+ <=> Riboflavin + NADPH + H+ (R05707, EC 1.5.1.41). Catalysed by NAD(P)H-flavin reductase: fre.
- L-Allothreonine <=> Glycine. L-Allothreonine <=> Glycine + Acetaldehyde (R06171, EC 4.1.2.48). Catalysed by threonine aldolase: LH22_15695.
- (R,R)-Tartaric acid <=> 2-Hydroxy-3-oxosuccinate. (R,R)-Tartaric acid + NAD+ <=> 2-Hydroxy-3-oxosuccinate + NADH + H+ (R06180, EC 1.1.1.93). Catalysed by tartrate dehydrogenase/decarboxylase / D-malate dehydrogenase: LH22_00330, LH22_05835.
- (R)-Lipoate <=> Lipoyl-AMP. ATP + (R)-Lipoate <=> Diphosphate + Lipoyl-AMP (R07770, EC 6.3.1.20). Catalysed by lipoate---protein ligase: lplA.
- 4-Fluoromuconolactone <=> 2-Maleylacetate. 4-Fluoromuconolactone + H2O <=> 2-Maleylacetate + Hydrofluoric acid (R08121, EC 3.1.1.45). Catalysed by carboxymethylenebutenolidase: LH22_01350.
- Ethanol <=> Acetaldehyde. Ethanol + Ubiquinone <=> Acetaldehyde + Ubiquinol (R09479, EC 1.1.5.5). Catalysed by alcohol dehydrogenase (quinone), cytochrome c subunit: LH22_00455.
- Reduced riboflavin <=> Riboflavin. Reduced riboflavin + NAD+ <=> Riboflavin + NADH + H+ (R09750, EC 1.5.1.41). Catalysed by NAD(P)H-flavin reductase: fre.
- 1D-chiro-Inositol <=> 1-Keto-D-chiro-inositol. 1D-chiro-Inositol + NAD+ <=> 1-Keto-D-chiro-inositol + NADH + H+ (R09951, EC 1.1.1.369). Catalysed by myo-inositol 2-dehydrogenase / D-chiro-inositol 1-dehydrogenase: LH22_00265, LH22_00300, LH22_03730, LH22_05855.
- 1-Keto-D-chiro-inositol <=> 2,4,6/3,5-Pentahydroxycyclohexanone (R09952, EC 5.3.99.11). Catalysed by 2-keto-myo-inositol isomerase: LH22_03700.
- Linamarin <=> Acetone cyanohydrin. Linamarin + H2O <=> Acetone cyanohydrin + beta-D-Glucose (R10040, EC 3.2.1.21). Catalysed by beta-glucosidase: LH22_16225.
- Biotin sulfoxide <=> Biotin. Biotin sulfoxide + NADPH + H+ <=> Biotin + NADP+ + H2O (R10127, EC 1.-.-.-). Catalysed by biotin/methionine sulfoxide reductase: LH22_06615.
- L-Allothreonine <=> L-2-Amino-3-oxobutanoic acid. L-Allothreonine + NADP+ <=> L-2-Amino-3-oxobutanoic acid + NADPH + H+ (R10851, EC 1.1.1.381). Catalysed by 3-hydroxy acid dehydrogenase / malonic semialdehyde reductase: LH22_12640.
- (S)-2-Aminobutanoate <=> 2-Oxobutanoate. (S)-2-Aminobutanoate + 2-Oxoglutarate <=> 2-Oxobutanoate + L-Glutamate (R10991, EC 2.6.1.42). Catalysed by branched-chain amino acid aminotransferase: LH22_03145.
- (S)-2-Aminobutanoate <=> gamma-L-Glutamyl-L-2-aminobutyrate. ATP + L-Glutamate + (S)-2-Aminobutanoate <=> ADP + Orthophosphate + gamma-L-Glutamyl-L-2-aminobutyrate (R10993, EC 6.3.2.2). Catalysed by glutamate---cysteine ligase: LH22_07255.
- gamma-L-Glutamyl-L-2-aminobutyrate <=> Ophthalmate. ATP + gamma-L-Glutamyl-L-2-aminobutyrate + Glycine <=> ADP + Orthophosphate + Ophthalmate (R10994, EC 6.3.2.3). Catalysed by glutathione synthase: LH22_06160.
- (R)-Lipoate <=> Enzyme N6-(lipoyl)lysine. ATP + (R)-Lipoate + [Lipoyl-carrier protein]-L-lysine <=> Protein N6-(lipoyl)lysine + AMP + Diphosphate (R11143, EC 6.3.1.20). Catalysed by lipoate---protein ligase: lplA.
- Oxamate <=> Oxalate. Oxamate + H2O <=> Oxalate + Ammonia (R11617, EC 3.5.1.126). Catalysed by oxamate amidohydrolase: LH22_18230.
- Acyl-[acyl-carrier protein] <=> Acyl phosphate. Acyl-[acyl-carrier protein] + Orthophosphate <=> Acyl phosphate + Acyl-carrier protein (R12240, EC 2.3.1.274). Catalysed by phosphate acyltransferase: LH22_14785.
- (R)-Lipoate <=> Lipoylprotein. ATP + (R)-Lipoate + Glycine cleavage system H <=> Lipoylprotein + AMP + Diphosphate (R12433, EC 6.3.1.20). Catalysed by lipoate---protein ligase: lplA.
- Dihydrolipoate <=> Dihydrolipoyl-AMP. ATP + Dihydrolipoate <=> Dihydrolipoyl-AMP + Diphosphate (R12434). Catalysed by lipoate---protein ligase: lplA.
- Daidzin <=> Daidzein. Daidzin + H2O <=> Daidzein + beta-D-Glucose (R13051, EC 3.2.1.21). Catalysed by beta-glucosidase: LH22_16225.
- Acyl-[acyl-carrier protein] + Malonyl-[acyl-carrier protein] <=> 3-Oxoacyl-[acyl-carrier protein] + CO2 + Acyl-carrier protein (R02768, EC 2.3.1.179, 2.3.1.41). Catalysed by 3-oxoacyl-[acyl-carrier-protein] synthase I: LH22_08740, LH22_15035; 3-oxoacyl-[acyl-carrier-protein] synthase II: LH22_05925, LH22_14760, LH22_15020.

Other genes on the map:
- LH22_02360: ATP F0F1 synthase subunit alpha [K02111; EC 7.1.2.2, 7.2.2.1]
- LH22_02350: ATP synthase F0F1 subunit beta [K02112; EC 7.1.2.2, 7.2.2.1]
- LH22_02365: ATP F0F1 synthase subunit delta [K02113]
- atpC (LH22_02345): ATP synthase F0F1 subunit epsilon [K02114]
- LH22_02355: ATP F0F1 synthase subunit gamma [K02115]
- LH22_17590: cytochrome o ubiquinol oxidase subunit III [K02299]
- nagB (LH22_16740): glucosamine-6-phosphate deaminase [K02564; EC 3.5.99.6]
- LH22_17880: glucosamine-6-phosphate deaminase [K02564; EC 3.5.99.6]
- LH22_02830: ADP-heptose--LPS heptosyltransferase [K02841; EC 2.4.99.23]
- LH22_02825: ADP-heptose--LPS heptosyltransferase [K02843; EC 2.4.99.24]
- LH22_02780: glycosyl transferase family 1 [K02844; EC 2.4.1.-]
- LH22_02785: glycosyl transferase family 9 [K02849; EC 2.4.99.25]
- LH22_06620: peptidoglycan synthase [K03587; EC 3.4.16.4]
- LH22_18915: cell division protein FtsI [K03587; EC 3.4.16.4]
- mtgA (LH22_19970): peptidoglycan transglycosylase [K03814; EC 2.4.99.28]
- LH22_14685: NADH dehydrogenase [K03885; EC 1.6.5.9]
- mrcB (LH22_18590): bifunctional glycosyl transferase/transpeptidase [K05365; EC 2.4.99.28, 3.4.16.4]
- mrcA (LH22_03845): penicillin-binding protein 1A [K05366; EC 2.4.99.28, 3.4.16.4]
- LH22_07875: penicillin-binding protein 1C [K05367; EC 2.4.99.28]
- LH22_05695: penicillin-binding protein [K05515; EC 3.4.16.4]
- LH22_16895: penicillin-binding protein 2 [K05515; EC 3.4.16.4]
- LH22_09870: D-alanyl-D-alanine carboxypeptidase [K07258; EC 3.4.16.4]
- LH22_15815: D-alanyl-D-alanine carboxypeptidase [K07258; EC 3.4.16.4]
- LH22_16910: D-alanyl-D-alanine carboxypeptidase [K07258; EC 3.4.16.4]
- LH22_19770: D-alanyl-D-alanine carboxypeptidase [K07259; EC 3.4.16.4, 3.4.21.-]
- LH22_19650: hypothetical protein [K24843]

This pathway is Metabolic pathways - Pantoea rwandensis.
KEGG pathway kln01100
